One subsystem of 418136.12 (emmamglass/Bacterial_Pathogens_GENRE_Database), a genome-scale metabolic model of Francisella tularensis subsp. tularensis WY96-3418: 17 reactions and 16 genes.
The model file names no subsystems; reactions are grouped by the subsystem or pathway that their identifiers have in BiGG, VMH, KEGG or MetaCyc, so a group may be only a fragment of its pathway.
Gene identifiers with a prefix, such as ftl:FTL_0901, appear to be sequence matches in KEGG and can belong to other species.

reaction | equation | compartment | EC | gene rule | PMID
6-hydroxynicotinate 3-monooxygenase | 6-Hydroxynicotinate + NADH + O2 + 2 H+ → 2,5-Dihydroxypyridine + H2O + NAD + CO2 | cytosol | 1.14.13.114 | ftl:FTL_0901 | -
Rxnbwi-19.X | ATP + NAD ⇌ NADP + ADP + H+ | cytosol | 2.7.1.23 | ftw:FTW_0434 | -
L-Aspartate Oxidase | O2 + L-Aspartate → Iminoaspartate + H2O2 | cytosol | 1.4.3.16 | ftw:FTW_0631 | -
Quinolinate Synthase | Glycerone-phosphate + Iminoaspartate → 2 H2O + Phosphate + H+ + Quinolinate | cytosol | 2.5.1.72 | ftw:FTW_0629 | -
Nicotinate D-ribonucleoside:orthophosphate ribosyltransferase | Nicotinate D-ribonucleoside + Phosphate ⇌ H+ + Niacin + Ribose 1-phosphate | cytosol | 2.4.2.1 | ftw:FTW_1473 | -
Nicotinamidase | Nicotinamide + H2O ⇌ Niacin + NH3 | cytosol | 3.5.1.19, 3.5.1.4 | ave:Arcve_0872 or saf:SULAZ_0696 | -
Nicotinate Phosphoribosyltransferase | PPi + Nicotinate ribonucleotide ⇌ PRPP + Niacin | cytosol | 2.4.2.11 | aaxa:NCTC10138_01451 | -
Nicotinamide-D-Ribonucleotide:Diphosphate Phospho-Alpha-D-Ribosyltransferase | PRPP + Nicotinamide → PPi + Nicotinamide ribonucleotide | cytosol | 2.4.2.12 | ftu:FTT_1534c | -
Atp:Nicotinamide-Nucleotide Adenylyltransferase, Nucleus | ATP + Nicotinamide ribonucleotide ⇌ NAD + PPi | cytosol | 2.7.7.1, 2.7.7.18 | gdj:Gdia_1083 or ftw:FTW_1688 | -
Nicotinamide-D-ribonucleotide amidohydrolase | H2O + Nicotinamide ribonucleotide ⇌ NH3 + Nicotinate ribonucleotide | cytosol | 3.5.1.42 | fmi:F0R74_01995 | -
Atp:Nicotinamide-Nucleotide Adenylyltransferase, Nucleus | ATP + Nicotinate ribonucleotide → PPi + Deamido-NAD | cytosol | 2.7.7.1, 2.7.7.18 | gdj:Gdia_1083 or ftw:FTW_1688 | -
Nad(+) Synthase (Glutamine-Hydrolysing) | Deamido-NAD + H2O + ATP + L-Glutamine → NAD + PPi + AMP + L-Glutamate + 2 H+ | cytosol | 6.3.5.1 | lhk:LHK_01269 | -
Nad(+) Synthetase | ATP + NH3 + Deamido-NAD → NAD + PPi + AMP + 2 H+ | cytosol | 6.3.1.5, 6.3.5.1 | ftw:FTW_0685 | -
Deamino-NAD+ nucleotidohydrolase | H2O + Deamido-NAD ⇌ AMP + 2 H+ + Nicotinate ribonucleotide | cytosol | 3.6.1.22, 3.6.1.9 | sper:EW093_10120 | -
N-Ribosylnicotinamide:orthophosphate ribosyltransferase | N-Ribosylnicotinamide + Phosphate ⇌ H+ + Nicotinamide + Ribose 1-phosphate | cytosol | 2.4.2.1 | ftw:FTW_1473 | -
Nad(P)(+) Transhydrogenase (B-Specific) | NAD + NADPH ⇌ NADH + NADP | cytosol | 1.6.1.1, 1.6.1.2, 1.6.1.3 | ftw:FTW_1044 | -
NAD diphosphatase | H2O + NAD → AMP + 2 H+ + Nicotinamide ribonucleotide | cytosol | 3.6.1.22, 3.6.1.9 | sper:EW093_10120 | -

Subsystem: Nicotinate and nicotinamide metabolism